Organism: Saccharomyces cerevisiae
Category: Metabolite Pathway / Metabolic

Summary:
The biosynthesis of cardiolipin (CL) begins in the endoplasmic reticulum. Glycerone phosphate interacts with an NADPH resulting in the release of NADP and glycerol 3-phosphate. Glycerol 3-phosphate reacts with glycerol-3-phosphate O-acyltransferase resulting in the release of 1-acyl-sn-glycerol 3-phosphate (lysophosphatidic acid or LysoPA). The resulting compound reacts with an acyl-CoA via lysophosphatidate acyltransferase, resulting in the release of a phosphatidic acid (PA or 1,2-diacyl-sn-glycerol 3-phosphate). Phosphatidic acid is transported to the mitochondrial outer membrane. Once in, it gets transported into the mitochondrial inner membrane. The phosphatidic acid reacts with cytidine triphosphate through a phosphatidate cytidyltransferase resulting in the release of a CDP-diacylglycerol (CDP-DG). The resulting compound reacts with a glycerol 3-phosphate through a CDP-diacylglycerol-glycerol-3-phosphate 3-phosphatidyltransferase resulting in the release of cytidine monophosphate and phosphatidylglycerophosphate (PGP). PGP reacts with phosphatidylglycerophosphatase GEP4 resulting in the release of phosphatidylglycerol (PG). PG reacts with a CDP-DG through a cardiolipin synthase resulting in the release of CL and cytidine monophosphate. Cardiolipin remodelling begins with the removal of an acyl chain to form 1-monolysocardiolipin (1-MLCL) via the lipase Cld1p. This is followed by the enzyme Taz1p transferring an acyl chain from a phospholipid (e.g. phosphatidylcholine) to reform cardiolipin.

Reactions and transport:
1. Hydrogen Ion + Glycerone phosphate + NADPH => NADP + Glycerol 3-phosphate
2. (2E)-Hexadecenoyl-CoA + Glycerol 3-phosphate => Coenzyme A + 1-palmitoylglycerol 3-phosphate; catalysed by Glycerol-3-phosphate O-acyltransferase (GPT2, SCT1)
3. Palmityl-CoA + 1-palmitoylglycerol 3-phosphate => Coenzyme A + PA(12:0/16:1(11Z)); catalysed by oleoyl-CoA: lysophosphatidate acyltransferase (LOA1, ALE1, TGL4, SLC1, TGL5)
4. Transport: PA(12:0/16:1(11Z)) [Mitochondrial Outer Membrane] => PA(12:0/16:1(11Z)) [Inner Membrane]; transporter: Ups1/Mdm35p heterodimer (UPS1, MDM35)
5. Transport: PA(12:0/16:1(11Z)) [Endoplasmic Reticulum] => PA(12:0/16:1(11Z)) [Mitochondrial Outer Membrane]; transporter: ERMES COMPLEX (MMM1, MDM12, MDM10, MDM34)
6. Cytidine triphosphate + Hydrogen Ion + PA(12:0/16:1(11Z)) => Pyrophosphate + CDP-DG(12:0/16:1(11Z)); catalysed by Phosphatidate cytidylyltransferase (CDS1, TAM41); EC 2.7.7.41
7. Glycerol 3-phosphate + CDP-DG(12:0/16:1(11Z)) => Cytidine monophosphate + PGP(16:0/16:0) + Hydrogen Ion; catalysed by CDP-diacylglycerol--glycerol-3-phosphate 3-phosphatidyltransferase (PGS1); EC 2.7.8.5
8. Water + PGP(16:0/16:0) => PG(16:0/16:0) + Phosphate; catalysed by Phosphatidylglycerophosphatase GEP4, mitochondrial (GEP4); EC 3.1.3.27
9. PG(16:0/16:0) + CDP-DG(16:1(9Z)/28:0) => Cytidine monophosphate + CL(12:0/16:1(11Z)/16:1(9Z)/28:0) + Hydrogen Ion; catalysed by Cardiolipin synthase (CMP-forming) (CRD1); EC 2.7.8.41
10. CL(12:0/16:1(11Z)/16:1(9Z)/28:0) => CL(12:0/16:1(11Z)/16:1(9Z)/28:0) (the change is not specified)
11. CL(12:0/16:1(11Z)/16:1(9Z)/28:0) => 1-MLCL(0:0/16:0/16:0/16:0); catalysed by lipase Cldp1 (CENPK1137D_3078)
12. 1-MLCL(0:0/16:0/16:0/16:0) => 2-MLCL(16:0/16:0/16:0/0:0)
13. 2-MLCL(16:0/16:0/16:0/0:0) => 2-MLCL(16:0/16:0/16:0/0:0) (the change is not specified)
14. 2-MLCL(16:0/16:0/16:0/0:0) => CL(12:0/16:1(11Z)/16:1(9Z)/28:0); catalysed by transacylase Taz1p (CENPK1137D_1833)

Proteins:
Glycerol-3-phosphate O-acyltransferase 2 (GPT2, P36148); Glycerol-3-phosphate O-acyltransferase 1 (SCT1, P32784); acyl-CoA:lyso-phospholipid acyltransferase (ALE1, Q08548); Probable 1-acyl-sn-glycerol-3-phosphate acyltransferase (SLC1, P33333); Lipase 4 (TGL4, P36165); Lysophosphatidic acid:oleoyl-CoA acyltransferase 1 (LOA1, Q06508); Lipase 5 (TGL5, Q12043); CDP-diacylglycerol--glycerol-3-phosphate 3-phosphatidyltransferase (PGS1, P25578); Phosphatidate cytidylyltransferase, mitochondrial (TAM41, P53230); Phosphatidylglycerophosphatase GEP4, mitochondrial (GEP4, P38812); Protein UPS1, mitochondrial (UPS1, Q05776); Mitochondrial distribution and morphology protein 34 (MDM34, P53083); Phosphatidate cytidylyltransferase (CDS1, P38221); Mitochondrial distribution and morphology protein 35 (MDM35, O60200); Maintenance of mitochondrial morphology protein 1 (MMM1, P41800); Mitochondrial distribution and morphology protein 10 (MDM10, P18409); Mitochondrial distribution and morphology protein 12 (MDM12, Q92328); Cardiolipin synthase (CMP-forming) (CRD1, Q07560); lipase Cldp1 (CENPK1137D_3078, N1P9W4); transacylase Taz1p (CENPK1137D_1833, N1NWI7)

Metabolites:
(2E)-Hexadecenoyl-CoA; 1-MLCL(0:0/16:0/16:0/16:0); 1-palmitoylglycerol 3-phosphate; 2-MLCL(16:0/16:0/16:0/0:0); CDP-DG(12:0/16:1(11Z)); CDP-DG(16:1(9Z)/28:0); CL(12:0/16:1(11Z)/16:1(9Z)/28:0); Coenzyme A; Cytidine monophosphate; Cytidine triphosphate; Glycerol 3-phosphate; Glycerone phosphate; Hydrogen Ion; NADP; NADPH; PA(12:0/16:1(11Z)); PG(16:0/16:0); PGP(16:0/16:0); Palmityl-CoA; Phosphate; Pyrophosphate; Water

References:
PMID 8196651, PMID 7961476, PMID 15210723, PMID 7476212, PMID 8789261, PMID 9169874, PMID 11544256, PMID 8196765, PMID 24374639, PMID 7608137, PMID 1332308, PMID 8972579, PMID 8203164

Pathway: Cardiolipin Biosynthesis CL(12:0/16:1(11Z)/16:1(9Z)/28:0) (SMP0006527, PW007325)